tRNA metabolism in Saccharomyces cerevisiae S288C
Subsystem of The Consensus Genome-Scale Metabolic Model of Yeast (hongzhonglu/digital_cell_course), a genome-scale metabolic model of Saccharomyces cerevisiae S288C. It holds 27 reactions and 29 genes.

reaction | equation | compartment | EC | gene rule | PMID
alanyl-tRNA synthetase | ATP + L-alanine + tRNA(Ala) -> Ala-tRNA(Ala) + AMP + diphosphate | cytoplasm | 6.1.1.7 | ALA1 | 7761427
arginyl-tRNA synthetase | ATP + L-arginine + tRNA(Arg) -> AMP + Arg-tRNA(Arg) + diphosphate | cytoplasm | 6.1.1.19 | YDR341C | -
Asparaginyl-tRNA synthetase | ATP + L-asparagine + tRNA(Asn) -> AMP + Asn-tRNA(Asn) + diphosphate | cytoplasm | 6.1.1.22 | DED81 | 9605503
asparaginyl-tRNA synthetase, miotchondrial | ATP + L-asparagine + tRNA(Asn) -> AMP + Asn-tRNA(Asn) + diphosphate | mitochondrion | 6.1.1.22 | SLM5 | 9605503
Aspartyl-tRNA synthetase | ATP + L-aspartate + tRNA(Asp) -> AMP + Asp-tRNA(Asp) + diphosphate | cytoplasm | 6.1.1.12 | DPS1 | 3902099
Aspartyl-tRNA synthetase | ATP + L-aspartate + tRNA(Asp) -> AMP + Asp-tRNA(Asp) + diphosphate | mitochondrion | 6.1.1.12 | MSD1 | 2668951
cysteinyl-tRNA synthetase | ATP + L-cysteine + tRNA(Cys) -> AMP + Cys-tRNA(Cys) + diphosphate | cytoplasm | 6.1.1.16 | CRS1 | 9523015
glutaminyl-tRNA synthetase | ATP + L-glutamine + tRNA(Gln) -> AMP + diphosphate + Gln-tRNA(Gln) | cytoplasm | 6.1.1.18 | GLN4 | 2991203
glutamyl-tRNA synthetase | ATP + L-glutamate + tRNA(Glu) -> AMP + diphosphate + Glu-tRNA(Glu) | cytoplasm | 6.1.1.17 | GUS1 | -
glutamyl-tRNA synthetase | ATP + L-glutamate + tRNA(Glu) -> AMP + diphosphate + Glu-tRNA(Glu) | mitochondrion | 6.1.1.17 | MSE1 | 7607232
glycyl-tRNA synthetase | ATP + L-glycine + tRNA(Gly) -> AMP + diphosphate + Gly-tRNA(Gly) | cytoplasm | 6.1.1.14 | GRS1 or GRS2 | 10874035
histidyl-tRNA synthetase | ATP + L-histidine + tRNA(His) -> AMP + diphosphate + His-tRNA(His) | cytoplasm | 6.1.1.21 | HTS1 | 1459448
histidyl-tRNA synthetase | ATP + L-histidine + tRNA(His) -> AMP + diphosphate + His-tRNA(His) | mitochondrion | 6.1.1.21 | HTS1 | 1459448
isoleucyl-tRNA synthetase | ATP + L-isoleucine + tRNA(Ile) -> AMP + diphosphate + Ile-tRNA(Ile) | cytoplasm | 6.1.1.5 | ILS1 | 7619074
leucyl-tRNA synthetase | ATP + L-leucine + tRNA(Leu) -> AMP + diphosphate + Leu-tRNA(Leu) | cytoplasm | 6.1.1.4 | CDC60 | 9742237
lysyl-tRNA synthetase | ATP + L-lysine + tRNA(Lys) -> AMP + diphosphate + Lys-tRNA(Lys) | cytoplasm | 6.1.1.6 | KRS1 | 2903861
lysyl-tRNA synthetase | ATP + L-lysine + tRNA(Lys) -> AMP + diphosphate + Lys-tRNA(Lys) | mitochondrion | 6.1.1.6 | MSK1 | 2016746
methionyl-tRNA synthetase | ATP + L-methionine + tRNA(Met) -> AMP + diphosphate + Met-tRNA(Met) | cytoplasm | 6.1.1.10 | MES1 | 6304034
phenylalanyl-tRNA synthetase | ATP + L-phenylalanine + tRNA(Phe) -> AMP + diphosphate + Phe-tRNA(Phe) | cytoplasm | 6.1.1.20 | FRS2 and FRS1 | 3049607
prolyl-tRNA synthetase | ATP + L-proline + tRNA(Pro) -> AMP + diphosphate + Pro-tRNA(Pro) | cytoplasm | 6.1.1.15 | YHR020W | -
seryl-tRNA synthetase | ATP + L-serine + tRNA(Ser) -> AMP + diphosphate + Ser-tRNA(Ser) | cytoplasm | 6.1.1.11 | SES1 or DIA4 | 3031581
threonyl-tRNA synthetase | ATP + L-threonine + tRNA(Thr) -> AMP + diphosphate + Thr-tRNA(Thr) | cytoplasm | 6.1.1.3 | THS1 | 2995918
tryptophanyl-tRNA synthetase | ATP + L-tryptophan + tRNA(Trp) -> AMP + diphosphate + Trp-tRNA(Trp) | cytoplasm | 6.1.1.2 | WRS1 | 9046085
tryptophanyl-tRNA synthetase | ATP + L-tryptophan + tRNA(Trp) -> AMP + diphosphate + Trp-tRNA(Trp) | mitochondrion | 6.1.1.2 | MSW1 | 2999114
tyrosyl-tRNA synthetase | ATP + L-tyrosine + tRNA(Tyr) -> AMP + diphosphate + Tyr-tRNA(Tyr) | cytoplasm | 6.1.1.1 | TYS1 | 8509419
valyl-tRNA synthetase | ATP + L-valine + tRNA(Val) -> AMP + diphosphate + Val-tRNA(Val) | cytoplasm | 6.1.1.9 | VAS1 | 3294828
L-proline:tRNA(Pro) ligase (AMP-forming) | ATP + L-proline + tRNA(Pro) -> AMP + diphosphate + Pro-tRNA(Pro) | mitochondrion | 6.1.1.15 | AIM10 | -

Genes: ALA1, YDR341C, DED81, SLM5, DPS1, MSD1, CRS1, GLN4, GUS1, MSE1, GRS1, GRS2, HTS1, ILS1, CDC60, KRS1, MSK1, MES1, FRS2, FRS1, YHR020W, SES1, DIA4, THS1, WRS1, MSW1, TYS1, VAS1, AIM10